Peptidoglycan biosynthesis - Yersinia pseudotuberculosis YPIII (serotype O:3)
KEGG pathway ypy00550
Organism: Yersinia pseudotuberculosis YPIII (serotype O:3) (Prokaryotes > Bacteria > Enterobacteria > Yersinia)
Genes are placed on KEGG's reference pathway by orthology. The organism may not use every step.
Class: Metabolism > Glycan biosynthesis and metabolism

## Reactions
  UDP-N-acetyl-alpha-D-glucosamine => UDP-N-acetyl-3-(1-carboxyvinyl)-D-glucosamine. Phosphoenolpyruvate + UDP-N-acetyl-alpha-D-glucosamine <=> UDP-N-acetyl-3-(1-carboxyvinyl)-D-glucosamine + Orthophosphate (R00660, EC 2.5.1.7). Catalysed by UDP-N-acetylglucosamine 1-carboxyvinyltransferase: YPK_0518.
  UDP-N-acetyl-3-(1-carboxyvinyl)-D-glucosamine => UDP-N-acetylmuramate. UDP-N-acetylmuramate + NAD+ <=> UDP-N-acetyl-3-(1-carboxyvinyl)-D-glucosamine + NADH + H+ (R03191, EC 1.3.1.98). Catalysed by UDP-N-acetylmuramate dehydrogenase: YPK_0326.
  UDP-N-acetylmuramate => UDP-N-acetylmuramoyl-L-alanine. ATP + UDP-N-acetylmuramate + L-Alanine <=> ADP + Orthophosphate + UDP-N-acetylmuramoyl-L-alanine (R03193, EC 6.3.2.8). Catalysed by UDP-N-acetylmuramate--alanine ligase: YPK_3517.
  UDP-N-acetylmuramoyl-L-alanine => UDP-N-acetylmuramoyl-L-alanyl-D-glutamate. ATP + UDP-N-acetylmuramoyl-L-alanine + D-Glutamate <=> ADP + Orthophosphate + UDP-N-acetylmuramoyl-L-alanyl-D-glutamate (R02783, EC 6.3.2.9). Catalysed by UDP-N-acetylmuramoylalanine--D-glutamate ligase: YPK_3520.
  UDP-N-acetylmuramoyl-L-alanyl-gamma-D-glutamyl-L-lysine + D-Alanyl-D-alanine => UDPMurNAc(oyl-L-Ala-D-gamma-Glu-L-Lys-D-Ala-D-Ala). ATP + UDP-N-acetylmuramoyl-L-alanyl-gamma-D-glutamyl-L-lysine + D-Alanyl-D-alanine <=> ADP + Orthophosphate + UDPMurNAc(oyl-L-Ala-D-gamma-Glu-L-Lys-D-Ala-D-Ala) (R04573, EC 6.3.2.10). Catalysed by UDP-N-acetylmuramoyl-tripeptide--D-alanyl-D-alanine ligase: YPK_3522.
  UDPMurNAc(oyl-L-Ala-D-gamma-Glu-L-Lys-D-Ala-D-Ala) + di-trans,poly-cis-Undecaprenyl phosphate => MurAc(oyl-L-Ala-D-gamma-Glu-L-Lys-D-Ala-D-Ala)-diphospho-undecaprenol. UDPMurNAc(oyl-L-Ala-D-gamma-Glu-L-Lys-D-Ala-D-Ala) + di-trans,poly-cis-Undecaprenyl phosphate <=> UMP + MurAc(oyl-L-Ala-D-gamma-Glu-L-Lys-D-Ala-D-Ala)-diphospho-undecaprenol (R05629, EC 2.7.8.13). Catalysed by phospho-N-acetylmuramoyl-pentapeptide-transferase: YPK_3521.
  MurAc(oyl-L-Ala-D-gamma-Glu-L-Lys-D-Ala-D-Ala)-diphospho-undecaprenol => Undecaprenyl-diphospho-N-acetylmuramoyl-(N-acetylglucosamine)-L-alanyl-gamma-D-glutamyl-L-lysyl-D-alanyl-D-alanine. MurAc(oyl-L-Ala-D-gamma-Glu-L-Lys-D-Ala-D-Ala)-diphospho-undecaprenol + UDP-N-acetyl-alpha-D-glucosamine <=> Undecaprenyl-diphospho-N-acetylmuramoyl-(N-acetylglucosamine)-L-alanyl-gamma-D-glutamyl-L-lysyl-D-alanyl-D-alanine + UDP (R05662, EC 2.4.1.227). Catalysed by UDP-N-acetylglucosamine--N-acetylmuramyl-(pentapeptide) pyrophosphoryl-undecaprenol N-acetylglucosamine transferase: YPK_3518.
  UDP-N-acetylmuramoyl-L-alanyl-D-glutamate => UDP-N-acetylmuramoyl-L-alanyl-gamma-D-glutamyl-meso-2,6-diaminopimelate. ATP + UDP-N-acetylmuramoyl-L-alanyl-D-glutamate + meso-2,6-Diaminoheptanedioate <=> ADP + Orthophosphate + UDP-N-acetylmuramoyl-L-alanyl-gamma-D-glutamyl-meso-2,6-diaminopimelate (R02788, EC 6.3.2.13). Catalysed by UDP-N-acetylmuramoyl-L-alanyl-D-glutamate--2,6-diaminopimelate ligase: YPK_3523.
  UDP-N-acetylmuramoyl-L-alanyl-gamma-D-glutamyl-meso-2,6-diaminopimelate + D-Alanyl-D-alanine => UDP-N-acetylmuramoyl-L-alanyl-D-glutamyl-6-carboxy-L-lysyl-D-alanyl-D-alanine. ATP + UDP-N-acetylmuramoyl-L-alanyl-gamma-D-glutamyl-meso-2,6-diaminopimelate + D-Alanyl-D-alanine <=> ADP + Orthophosphate + UDP-N-acetylmuramoyl-L-alanyl-D-glutamyl-6-carboxy-L-lysyl-D-alanyl-D-alanine (R04617, EC 6.3.2.10). Catalysed by UDP-N-acetylmuramoyl-tripeptide--D-alanyl-D-alanine ligase: YPK_3522.
  UDP-N-acetylmuramoyl-L-alanyl-D-glutamyl-6-carboxy-L-lysyl-D-alanyl-D-alanine + di-trans,poly-cis-Undecaprenyl phosphate => Undecaprenyl-diphospho-N-acetylmuramoyl-L-alanyl-D-glutamyl-meso-2,6-diaminopimeloyl-D-alanyl-D-alanine. UDP-N-acetylmuramoyl-L-alanyl-D-glutamyl-6-carboxy-L-lysyl-D-alanyl-D-alanine + di-trans,poly-cis-Undecaprenyl phosphate <=> UMP + Undecaprenyl-diphospho-N-acetylmuramoyl-L-alanyl-D-glutamyl-meso-2,6-diaminopimeloyl-D-alanyl-D-alanine (R05630, EC 2.7.8.13). Catalysed by phospho-N-acetylmuramoyl-pentapeptide-transferase: YPK_3521.
  Undecaprenyl-diphospho-N-acetylmuramoyl-L-alanyl-D-glutamyl-meso-2,6-diaminopimeloyl-D-alanyl-D-alanine => Undecaprenyl-diphospho-N-acetylmuramoyl-(N-acetylglucosamine)-L-alanyl-D-glutamyl-meso-2,6-diaminopimeloyl-D-alanyl-D-alanine. Undecaprenyl-diphospho-N-acetylmuramoyl-L-alanyl-D-glutamyl-meso-2,6-diaminopimeloyl-D-alanyl-D-alanine + UDP-N-acetyl-alpha-D-glucosamine <=> Undecaprenyl-diphospho-N-acetylmuramoyl-(N-acetylglucosamine)-L-alanyl-D-glutamyl-meso-2,6-diaminopimeloyl-D-alanyl-D-alanine + UDP (R05032, EC 2.4.1.227). Catalysed by UDP-N-acetylglucosamine--N-acetylmuramyl-(pentapeptide) pyrophosphoryl-undecaprenol N-acetylglucosamine transferase: YPK_3518.
  UDP-N-acetyl-3-(1-carboxyvinyl)-D-glucosamine => UDP-N-acetylmuramate. UDP-N-acetylmuramate + NADP+ <=> UDP-N-acetyl-3-(1-carboxyvinyl)-D-glucosamine + NADPH + H+ (R03192, EC 1.3.1.98). Catalysed by UDP-N-acetylmuramate dehydrogenase: YPK_0326.
  D-Alanine <=> D-Alanyl-D-alanine. ATP + 2 D-Alanine <=> ADP + Orthophosphate + D-Alanyl-D-alanine (R01150, EC 6.3.2.4). Catalysed by D-alanine-D-alanine ligase: YPK_3516.
  trans,trans-Farnesyl diphosphate => di-trans,poly-cis-Undecaprenyl diphosphate. trans,trans-Farnesyl diphosphate + 8 Isopentenyl diphosphate <=> di-trans,poly-cis-Undecaprenyl diphosphate + 8 Diphosphate (R06447, EC 2.5.1.31). Catalysed by undecaprenyl diphosphate synthase: YPK_1071.
  di-trans,poly-cis-Undecaprenyl diphosphate => di-trans,poly-cis-Undecaprenyl phosphate. di-trans,poly-cis-Undecaprenyl diphosphate + H2O <=> di-trans,poly-cis-Undecaprenyl phosphate + Orthophosphate (R05627, EC 3.6.1.27). Catalysed by undecaprenyl-diphosphatase: YPK_0640; undecaprenyl-diphosphatase: YPK_2736.

## Other genes on the map
  YPK_0535: monofunctional biosynthetic peptidoglycan transglycosylase [K03814; EC 2.4.99.28]
  YPK_0219: penicillin-binding protein, 1A family [K05366; EC 2.4.99.28, 3.4.16.4]
  YPK_3463: penicillin-binding protein 1B [K05365; EC 2.4.99.28, 3.4.16.4]
  YPK_3054: penicillin-binding protein 1C [K05367; EC 2.4.99.28]
  YPK_3021: penicillin-binding protein 2 [K05515; EC 3.4.16.4]
  YPK_3524: Peptidoglycan glycosyltransferase [K03587; EC 3.4.16.4]
  YPK_3024: Serine-type D-Ala-D-Ala carboxypeptidase [K07258; EC 3.4.16.4]
  YPK_2740: Serine-type D-Ala-D-Ala carboxypeptidase [K07258; EC 3.4.16.4]
  YPK_3740: D-alanyl-D-alanine carboxypeptidase/D-alanyl-D-alanine-endopeptidase [K07259; EC 3.4.16.4, 3.4.21.-]
